Monoterpenoid biosynthesis in Pyrobaculum islandicum (strain DSM 4184 / JCM 9189)
Subsystem of Path2Models BMID000000141112, a genome-scale metabolic model of Pyrobaculum islandicum (strain DSM 4184 / JCM 9189). It holds 2 reactions.
The model assigns no subsystems; reactions are grouped by the KEGG pathway of their KEGG reaction, so a group may be only a fragment of its pathway. Arrows are two-way because the pipeline did not curate directions.

1. geranyl-diphosphate diphosphate-lyase [(3S)-linalool-forming], EC 4.2.3.-, 4.2.3.25
   Geranyl diphosphate + H2O ⇌ diphosphate(3-) + (S)-linalool  (intracellular)
   KEGG R07631

2. geranyl-diphosphate diphosphate-lyase [(3R)-linalool-forming], EC 4.2.3.26
   Geranyl diphosphate + H2O ⇌ diphosphate(3-) + (R)-linalool  (intracellular)
   KEGG R07632